Purine metabolism in Lacticaseibacillus paracasei subsp. paracasei Lpp189
Subsystem of Lactobacillus paracasei subsp. paracasei Lpp189 (Tjmoutinho/Lactobacillus), a genome-scale metabolic model of Lacticaseibacillus paracasei subsp. paracasei Lpp189. It holds 51 reactions and 39 genes.
The model file names no subsystems; reactions are grouped by the subsystem or pathway that their identifiers have in BiGG, VMH, KEGG or MetaCyc, so a group may be only a fragment of its pathway.

reaction | equation | compartment | EC | gene rule | PMID
rxn00062_c: ATP phosphohydrolase (protein-secreting) | H2O + ATP => ADP + Phosphate + H+ | cytosol | 3.6.1.15, 3.6.1.3, 3.6.1.5 | 1256203_._3_._peg_._2358 or 1256203_._3_._peg_._2959 | -
rxn00242_c: guanosine-3',5'-bis(diphosphate) 3'-diphosphohydrolase | H2O + Guanosine 3',5'-bis(diphosphate) => PPi + GDP | cytosol | 3.1.7.2 | 1256203_._3_._peg_._2485 | -
rxn00097_c: ATP:AMP phosphotransferase | ATP + AMP + H+ <=> 2 ADP | cytosol | 2.7.4.3 | 1256203_._3_._peg_._1078 | -
rxn05234_c: 2'-Deoxyguanosine 5'-triphosphate:oxydized-thioredoxin 2'-oxidoreductase | GTP + trdrd => H2O + dGTP + trdox | cytosol | 1.17.4.2 | 1256203_._3_._peg_._2077 | -
rxn01353_c: ATP:dGDP phosphotransferase | ATP + dGDP <=> ADP + dGTP | cytosol | 2.7.4.6 | 1256203_._3_._peg_._890 | -
rxn01444_c: ATP:deoxyguanosine 5'-phosphotransferase | ATP + Deoxyguanosine <=> ADP + H+ + dGMP | cytosol | 2.7.1.113 | (1256203_._3_._peg_._786 and 1256203_._3_._peg_._786) or 1256203_._3_._peg_._786 | -
rxn00790_c: 5-phosphoribosylamine:diphosphate phospho-alpha-D-ribosyltransferase (glutamate-amidating) | H2O + L-Glutamine + PRPP => PPi + L-Glutamate + H+ + 5-Phosphoribosylamine | cytosol | 2.4.2.14 | 1256203_._3_._peg_._1214 or 1256203_._3_._peg_._236 | -
rxn02895_c: 5-Phospho-D-ribosylamine:glycine ligase (ADP-forming) | ATP + Glycine + 5-Phosphoribosylamine => ADP + Phosphate + H+ + GAR | cytosol | 6.3.4.13 | 1256203_._3_._peg_._2237 | -
rxn03004_c: 10-Formyltetrahydrofolate:5'-phosphoribosylglycinamide formyltransferase | 10-Formyltetrahydrofolate + GAR <=> H+ + Tetrahydrofolate + N-Formyl-GAR | cytosol | 2.1.2.2 | 1256203_._3_._peg_._2904 or 1256203_._3_._peg_._2904 | -
rxn03137_c: 10-Formyltetrahydrofolate:5'-phosphoribosyl-5-amino-4-imidazolecarboxamide formyltransferase | 10-Formyltetrahydrofolate + AICAR <=> Tetrahydrofolate + FAICAR | cytosol | 2.1.2.3 | 1256203_._3_._peg_._2236 and 1256203_._3_._peg_._2236 | -
rxn00832_c: IMP 1,2-hydrolase (decyclizing) | H2O + IMP <=> FAICAR | cytosol | 2.1.2.3, 3.5.4.10 | 1256203_._3_._peg_._2236 and 1256203_._3_._peg_._2236 | -
rxn03084_c: 5'-Phosphoribosylformylglycinamide:L-glutamine amido-ligase (ADP-forming) | H2O + ATP + L-Glutamine + N-Formyl-GAR => ADP + Phosphate + L-Glutamate + H+ + 5'-Phosphoribosylformylglycinamidine | cytosol | 6.3.5.3 | 1256203_._3_._peg_._1211 and 1256203_._3_._peg_._1212 and 1256203_._3_._peg_._1213 | -
rxn02937_c: 2-(Formamido)-N1-(5-phosphoribosyl)acetamidine cyclo-ligase (ADP-forming) | ATP + 5'-Phosphoribosylformylglycinamidine <=> ADP + Phosphate + H+ + AIR | cytosol | 6.3.3.1 | 1256203_._3_._peg_._2905 or 1256203_._3_._peg_._2905 | -
rxn00237_c: ATP:GDP phosphotransferase | ATP + GDP <=> ADP + GTP | cytosol | 2.7.4.6 | 1256203_._3_._peg_._890 | -
rxn01548_c: guanosine:phosphate alpha-D-ribosyltransferase | Phosphate + Guanosine <=> Guanine + Ribose 1-phosphate | cytosol | 2.4.2.1, 2.4.2.15 | 1256203_._3_._peg_._1140 | -
rxn00915_c: GMP:diphosphate 5-phospho-alpha-D-ribosyltransferase | PRPP + Guanine => PPi + H+ + GMP | cytosol | 2.4.2.22, 2.4.2.7, 2.4.2.8 | 1256203_._3_._peg_._1192 | -
rxn00837_c: inosine-5'-phosphate:NADP+ oxidoreductase (aminating) | NADPH + 2 H+ + GMP => NADP + NH3 + IMP | cytosol | 1.6.6.8, 1.7.1.7 | 1256203_._3_._peg_._2821 | -
rxn00838_c: IMP:L-aspartate ligase (GDP-forming) | GTP + L-Aspartate + IMP => Phosphate + GDP + 2 H+ + Adenylosuccinate | cytosol | 6.3.4.4 | 1256203_._3_._peg_._1609 | -
rxn00800_c: N6-(1,2-dicarboxyethyl)AMP AMP-lyase (fumarate-forming) | Adenylosuccinate <=> AMP + Fumarate | cytosol | 4.3.2.2 | 1256203_._3_._peg_._511 or 1256203_._3_._peg_._511 | -
rxn03136_c: 1-(5'-Phosphoribosyl)-5-amino-4-(N-succinocarboxamide)-imidazole AMP-lyase | SAICAR <=> H+ + Fumarate + AICAR | cytosol | 4.3.2.2 | 1256203_._3_._peg_._511 or 1256203_._3_._peg_._511 | -
rxn00834_c: IMP:NAD+ oxidoreductase | H2O + NAD + IMP <=> NADH + H+ + XMP | cytosol | 1.1.1.205 | 1256203_._3_._peg_._181 | -
rxn01446_c: Deoxyguanosine:orthophosphate ribosyltransferase | Phosphate + Deoxyguanosine <=> Guanine + deoxyribose-1-phosphate | cytosol | 2.4.2.1, 2.4.2.4 | 1256203_._3_._peg_._1140 | -
rxn01225_c: Guanine aminohydrolase | H2O + H+ + Guanine => NH3 + XAN | cytosol | 3.5.4.3 | 1256203_._3_._peg_._528 or 1256203_._3_._peg_._121 | -
rxn01544_c: XMP:pyrophosphate phosphoribosyltransferase | PRPP + XAN => PPi + H+ + XMP | cytosol | 2.4.2.22, 2.4.2.8 | 1256203_._3_._peg_._1192 or 1256203_._3_._peg_._508 | -
rxn01649_c: Xanthosine:orthophosphate ribosyltransferase | Phosphate + Xanthosine <=> XAN + Ribose 1-phosphate | cytosol | 2.4.2.-, 2.4.2.1 | 1256203_._3_._peg_._1140 | -
rxn01358_c: inosine:phosphate alpha-D-ribosyltransferase | Phosphate + Inosine <=> HYXN + Ribose 1-phosphate | cytosol | 2.4.2.1, 2.4.2.15 | 1256203_._3_._peg_._1140 | -
rxn00836_c: IMP:diphosphate phospho-D-ribosyltransferase | PRPP + HYXN => PPi + H+ + IMP | cytosol | 2.4.2.8 | 1256203_._3_._peg_._1192 | -
rxn01985_c: Deoxyinosine:orthophosphate ribosyltransferase | Phosphate + Deoxyinosine <=> HYXN + deoxyribose-1-phosphate | cytosol | 2.4.2.1, 2.4.2.4 | 1256203_._3_._peg_._1140 | -
rxn01859_c: Deoxyadenosine:orthophosphate ribosyltransferase | Phosphate + Deoxyadenosine <=> Adenine + deoxyribose-1-phosphate | cytosol | 2.4.2.1 | 1256203_._3_._peg_._1140 | -
rxn00139_c: AMP:diphosphate phospho-D-ribosyltransferase | PRPP + Adenine => PPi + AMP + H+ | cytosol | 2.4.2.7, 2.4.2.8 | 1256203_._3_._peg_._1024 | -
rxn01138_c: Adenosine:phosphate alpha-D-ribosyltransferase | Phosphate + Adenosine <=> Adenine + Ribose 1-phosphate | cytosol | 2.4.2.1 | 1256203_._3_._peg_._1140 | -
rxn06205_c: urate-3-ribonucleoside:phosphate D-ribosyltransferase | Phosphate + Urate-3-ribonucleoside <=> Urate + Ribose 1-phosphate | cytosol | 2.4.2.16 | 1256203_._3_._peg_._122 | -
rxn03147_c: 1-(5-Phosphoribosyl)-5-amino-4-carboxyimidazole:L-aspartate ligase (ADP-forming) | ATP + L-Aspartate + 5'-Phosphoribosyl-4-carboxy-5-aminoimidazole => ADP + Phosphate + H+ + SAICAR | cytosol | 6.3.2.6 | 1256203_._3_._peg_._1210 or 1256203_._3_._peg_._2905 | -
rxn00515_c: ATP:IDP phosphotransferase | ATP + IDP <=> ADP + ITP | cytosol | 2.7.4.6 | 1256203_._3_._peg_._890 | -
rxn00775_c: ADPribose ribophosphohydrolase | H2O + ADPribose => AMP + 2 H+ + ribose-5-phosphate | cytosol | 3.6.1.-, 3.6.1.13, 3.6.1.21 | 1256203_._3_._peg_._1452 or 1256203_._3_._peg_._2620 | -
rxn01508_c: ATP:deoxyadenosine 5'-phosphotransferase | ATP + Deoxyadenosine <=> ADP + H+ + dAMP | cytosol | 2.7.1.76 | 1256203_._3_._peg_._786 and 1256203_._3_._peg_._786 | -
rxn01127_c: ATP:dAMP phosphotransferase | ATP + H+ + dAMP <=> ADP + dADP | cytosol | 2.7.4.11, 2.7.4.3 | 1256203_._3_._peg_._1078 | -
rxn00839_c: ATP:dADP phosphotransferase | ATP + dADP <=> ADP + dATP | cytosol | 2.7.4.6 | 1256203_._3_._peg_._890 | -
rxn05231_c: 2'-Deoxyadenosine 5'-diphosphate:oxidized-thioredoxin 2'-oxidoreductase | ADP + trdrd => H2O + dADP + trdox | cytosol | 1.17.4.1 | 1256203_._3_._peg_._1833 and 1256203_._3_._peg_._1834 and 1256203_._3_._peg_._899 | -
rxn00303_c: ATP:GTP 3'-diphosphotransferase | ATP + GTP <=> AMP + 2 H+ + Guanosine 5'-triphosphate,3'-diphosphate | cytosol | 2.7.6.5 | 1256203_._3_._peg_._2485 or 1256203_._3_._peg_._949 | -
rxn00065_c: ATP diphosphate-lyase (cyclizing; 3',5'-cyclic-AMP-forming) | ATP => PPi + H+ + cAMP | cytosol | 4.6.1.1 | 1256203_._3_._peg_._950 or 1256203_._3_._peg_._950 | -
rxn02521_c: 2',3'-Cyclic AMP 3'-nucleotidohydrolase | H2O + 2',3'-Cyclic AMP => H+ + 3'-AMP | cytosol | 3.1.4.16 | 1256203_._3_._peg_._1166 | -
rxn03483_c: 2',3'-Cyclic GMP 3'-nucleotidohydrolase | H2O + 2',3'-Cyclic GMP => H+ + Gp | cytosol | 3.1.4.16 | 1256203_._3_._peg_._1166 | -
rxn00134_c: ATP:adenosine 5'-phosphotransferase | ATP + Adenosine <=> ADP + AMP + H+ | cytosol | 2.7.1.20, 2.7.1.74 | 1256203_._3_._peg_._2083 | -
rxn05233_c: 2'-Deoxyguanosine 5'-diphosphate:oxidized-thioredoxin 2'-oxidoreductase | GDP + trdrd => H2O + dGDP + trdox | cytosol | 1.17.4.1 | 1256203_._3_._peg_._1833 and 1256203_._3_._peg_._1834 and 1256203_._3_._peg_._899 | -
rxn04453_c: 5-Hydroxyisourate amidohydrolase | H2O + 5-Hydroxyisourate => H+ + 5-Hydroxy-2-oxo-4-ureido-2,5-dihydro-1H-imidazole-5-carboxylate | cytosol | 3.5.2.17 | 1256203_._3_._peg_._2586 or 1256203_._3_._peg_._2965 | -
rxn04457_c: rxn04457 | 5-Hydroxy-2-oxo-4-ureido-2,5-dihydro-1H-imidazole-5-carboxylate => CO2 + (R)-Allantoin | cytosol | - | - | -
rxn01858_c: Deoxyadenosine aminohydrolase | H2O + H+ + Deoxyadenosine => NH3 + Deoxyinosine | cytosol | 3.5.4.4 | 1256203_._3_._peg_._121 | -
rxn01137_c: Adenosine aminohydrolase | H2O + H+ + Adenosine => NH3 + Inosine | cytosol | 3.5.4.4 | 1256203_._3_._peg_._121 | -
rxn05232_c: 2'-Deoxyadenosine 5'-triphosphate:oxydized-thioredoxin 2'-oxidoreductase | ATP + trdrd => H2O + dATP + trdox | cytosol | 1.17.4.2 | 1256203_._3_._peg_._2077 | -
rxn01352_c: dGTP triphosphohydrolase | Deoxyguanosine + Triphosphate => H2O + dGTP | cytosol | 3.1.5.1 | - | -